Pathway: D-Amino acid metabolism - Dolichospermum sp. DET69
KEGG pathway dot00470
Organism: Dolichospermum sp. DET69 (Prokaryotes > Bacteria > Cyanobacteriota > Dolichospermum)
The steps and any description are KEGG's general ones. This genome's genes are matched to them by orthology.
Only part of this genome's gene assignments is listed here.
Class: Metabolism > Metabolism of other amino acids

Reactions
  D-Glutamine => D-Glutamate. D-Glutamine + H2O <=> D-Glutamate + Ammonia (R01579, EC 3.5.1.2). Catalysed by phosphoribosylformylglycinamidine synthase subunit PurQ / glutaminase: purQ (EZY12_02025).
  L-Glutamate <=> D-Glutamate (R00260, EC 5.1.1.3). Catalysed by glutamate racemase: EZY12_04355.
  meso-2,6-Diaminoheptanedioate => L-Lysine. meso-2,6-Diaminoheptanedioate <=> L-Lysine + CO2 (R00451, EC 4.1.1.20). Catalysed by diaminopimelate decarboxylase: lysA (EZY12_25765).
